Oxidoreduction of electron transfer metabolites in an organism or community that the file does not name
Subsystem of GCF_022693485.1 (pascalaldo/bigg_models_data), a genome-scale metabolic model of an organism or community that the file does not name. It holds 3 reactions and 4 genes.
The model file names no subsystems; reactions are grouped by the subsystem or pathway that their identifiers have in BiGG, VMH, KEGG or MetaCyc, so a group may be only a fragment of its pathway.

reaction | equation | compartment | EC | gene rule | PMID
CO2FO | Carbon monoxide + Oxidized ferredoxin + H2O => CO2 + Reduced ferredoxin + 2 H+ | cytosol | - | CLOINNGCF_022693485_13460 | -
FNRR3 | Oxidized ferredoxin + Hydrogen => Reduced ferredoxin + 2 H+ | cytosol | - | CLOINNGCF_022693485_02280 or CLOINNGCF_022693485_19655 | -
NADH6: NADH dehydrogenase (ubiquinone-8 & 3.5 protons) | 4.5 H+ [cytosol] + Nicotinamide adenine dinucleotide - reduced [cytosol] + Ubiquinone-8 [cytosol] => 3.5 H+ [extracellular space] + Nicotinamide adenine dinucleotide [cytosol] + Ubiquinol-8 [cytosol] | several | 1.6.5.3 | CLOINNGCF_022693485_09850 | -

Genes: CLOINNGCF_022693485_13460, CLOINNGCF_022693485_02280, CLOINNGCF_022693485_19655, CLOINNGCF_022693485_09850